palmitate biosynthesis I (type I fatty acid synthase) in an organism or community that the file does not name
Subsystem of filtered-Reactions.tbl (DriesClose/Validation-PaRMMoSaHN), a genome-scale metabolic model of an organism or community that the file does not name. It holds 35 reactions and 9 genes.

1. Butyryl-[acyl-carrier protein]:malonyl-CoA C-acyltransferase(decarboxylating, oxoacyl- and enoyl-reducing) (rxn05322_c0), EC 1.3.1.9
   H+ + NADH + But-2-enoyl-[acyl-carrier protein] -> NAD + Butyryl-ACP  (cytosol)
   Genes: KDHFCO_02875 or KDHFCO_09475

2. butyryl-[acyl-carrier protein]:malonyl-[acyl-carrier-protein] C-acyltransferase (decarboxylating) (rxn05346_c0), EC 2.3.1.180
   H+ + Butyryl-ACP + Malonyl-acyl-carrierprotein- -> CO2 + 3-Oxohexanoyl-[acp] + ACP  (cytosol)
   Genes: KDHFCO_09245 or KDHFCO_09265 or KDHFCO_09475

3. (3R)-3-Hydroxyhexanoyl-[acyl-carrier-protein]:NADP+ oxidoreductase (rxn05337_c0), EC 2.3.1.86
   NADP + D-3-Hydroxyhexanoyl-[acp] <-> H+ + NADPH + 3-Oxohexanoyl-[acp]  (cytosol)
   Genes: KDHFCO_09475

4. acetyl-CoA:[acyl-carrier-protein] S-acetyltransferase (rxn05349_c0), EC 2.3.1.180
   Acetyl-CoA + ACP <-> CoA + Acetyl-ACP  (cytosol)
   Genes: KDHFCO_09265 or KDHFCO_09475

5. Acyl-[acyl-carrier-protein]:malonyl-[acyl-carrier-protein] C-acyltransferase (decarboxylating) (rxn05347_c0), EC 2.3.1.180
   H+ + Malonyl-acyl-carrierprotein- + Acetyl-ACP -> CO2 + Acetoacetyl-ACP + ACP  (cytosol)
   Genes: KDHFCO_09245 or KDHFCO_09265 or KDHFCO_09475

6. (3R)-3-Hydroxybutanoyl-[acyl-carrier protein]:NADP+ oxidoreductase (rxn05339_c0), EC 2.3.1.86
   NADP + (R)-3-Hydroxybutanoyl-[acyl-carrier protein] <-> H+ + NADPH + Acetoacetyl-ACP  (cytosol)
   Genes: KDHFCO_09475

7. Malonyl-CoA:[acyl-carrier-protein] S-malonyltransferase (rxn05465_c0), EC 2.3.1.39
   Malonyl-CoA + ACP -> CoA + Malonyl-acyl-carrierprotein-  (cytosol)
   Genes: KDHFCO_09255 or KDHFCO_09475

8. Octanoyl-[acyl-carrier protein]:malonyl-[acyl-carrier-protein] C-acyltransferase (decarboxylating) (rxn05343_c0), EC 2.3.1.180
   H+ + Octanoyl-ACP + Malonyl-acyl-carrierprotein- -> CO2 + 3-oxodecanoyl-acp + ACP  (cytosol)
   Genes: KDHFCO_09245 or KDHFCO_09265 or KDHFCO_09475

9. (3R)-3-Hydroxydecanoyl-[acyl-carrier-protein]:NADP+ oxidoreductase (rxn05338_c0), EC 2.3.1.86
   H+ + NADPH + 3-oxodecanoyl-acp -> NADP + (R)-3-Hydroxydecanoyl-[acyl-carrier protein]  (cytosol)
   Genes: KDHFCO_09475

10. (3R)-3-Hydroxybutanoyl-[acyl-carrier-protein] hydro-lyase (rxn05333_c0), EC 4.2.1.59, 4.2.1.58, 4.2.1.60, 4.2.1.61
   (R)-3-Hydroxydecanoyl-[acyl-carrier protein] <-> H2O + (2E)-Decenoyl-[acp]  (cytosol)
   Genes: KDHFCO_02870 or KDHFCO_09235 or KDHFCO_09475

11. Decanoyl-[acyl-carrier protein]:malonyl-CoA C-acyltransferase(decarboxylating, oxoacyl- and enoyl-reducing) (rxn05327_c0), EC 1.3.1.9
   H+ + NADH + (2E)-Decenoyl-[acp] -> NAD + Decanoyl-ACP  (cytosol)
   Genes: KDHFCO_02875 or KDHFCO_09475

12. Decanoyl-[acyl-carrier protein]:malonyl-[acyl-carrier-protein] C-acyltransferase (decarboxylating) (rxn05348_c0), EC 2.3.1.180
   H+ + Decanoyl-ACP + Malonyl-acyl-carrierprotein- -> CO2 + 3-oxododecanoyl-acp + ACP  (cytosol)
   Genes: KDHFCO_09245 or KDHFCO_09265 or KDHFCO_09475

13. (3R)-3-Hydroxydodecanoyl-[acyl-carrier-protein]:NADP+ oxidoreductase (rxn05340_c0), EC 2.3.1.86
   NADP + D-3-Hydroxydodecanoyl-[acp] <-> H+ + NADPH + 3-oxododecanoyl-acp  (cytosol)
   Genes: KDHFCO_09475

14. Decanoyl-[acyl-carrier protein]:malonyl-CoA C-acyltransferase(decarboxylating, oxoacyl- and enoyl-reducing and thioester-hydrolysing) (rxn05356_c0), EC 1.3.1.39, 1.3.1.10
   H+ + NADPH + (2E)-Decenoyl-[acp] -> NADP + Decanoyl-ACP  (cytosol)
   Genes: KDHFCO_02875 or KDHFCO_09475

15. Tetradecanoyl-[acyl-carrier protein]:malonyl-[acyl-carrier-protein] C-acyltransferase (decarboxylating) (rxn05344_c0), EC 2.3.1.180
   H+ + Myristoyl-ACP + Malonyl-acyl-carrierprotein- -> CO2 + 3-oxohexadecanoyl-acp + ACP  (cytosol)
   Genes: KDHFCO_09245 or KDHFCO_09265 or KDHFCO_09475

16. (3R)-3-Hydroxypalmitoyl-[acyl-carrier-protein]:NADP+ oxidoreductase (rxn05336_c0), EC 2.3.1.86
   NADP + R-3-hydroxypalmitoyl-acyl-carrierprotein- <-> H+ + NADPH + 3-oxohexadecanoyl-acp  (cytosol)
   Genes: KDHFCO_09475

17. dodecanoyl-[acyl-carrier-protein]:malonyl-[acyl-carrier-protein] C-acyltransferase (decarboxylating) (rxn05345_c0), EC 2.3.1.180
   H+ + Dodecanoyl-ACP + Malonyl-acyl-carrierprotein- -> CO2 + 3-oxotetradecanoyl-acp + ACP  (cytosol)
   Genes: KDHFCO_09245 or KDHFCO_09265 or KDHFCO_09475

18. (3R)-3-Hydroxytetradecanoyl-[acyl-carrier-protein]:NADP+ oxidoreductase (rxn05342_c0), EC 2.3.1.86
   NADP + HMA <-> H+ + NADPH + 3-oxotetradecanoyl-acp  (cytosol)
   Genes: KDHFCO_09475

19. hexanoyl-[acyl-carrier protein]:malonyl-[acyl-carrier-protein] C-acyltransferase (decarboxylating) (rxn05350_c0), EC 2.3.1.180
   H+ + Hexanoyl-ACP + Malonyl-acyl-carrierprotein- -> CO2 + 3-oxooctanoyl-acp + ACP  (cytosol)
   Genes: KDHFCO_09245 or KDHFCO_09265 or KDHFCO_09475

20. (3R)-3-Hydroxyoctanoyl-[acyl-carrier-protein]:NADP+ oxidoreductase (rxn05341_c0), EC 2.3.1.86
   NADP + (R)-3-Hydroxyoctanoyl-[acyl-carrier protein] <-> H+ + NADPH + 3-oxooctanoyl-acp  (cytosol)
   Genes: KDHFCO_09475

21. Dodecanoyl-[acyl-carrier protein]:malonyl-CoA C-acyltransferase(decarboxylating, oxoacyl- and enoyl-reducing) (rxn05324_c0), EC 1.3.1.9
   H+ + NADH + (2E)-Dodecenoyl-[acp] -> NAD + Dodecanoyl-ACP  (cytosol)
   Genes: KDHFCO_02875 or KDHFCO_09475

22. Dodecanoyl-[acyl-carrier-protein] hydrolase (rxn06556_c0), EC 3.1.2.21
   H2O + Dodecanoyl-ACP -> H+ + ACP + ddca  (cytosol)
   Genes: KDHFCO_08800 or KDHFCO_08985

23. (3R)-3-Hydroxybutanoyl-[acyl-carrier-protein] hydro-lyase (rxn05330_c0), EC 4.2.1.59, 4.2.1.58, 4.2.1.60, 4.2.1.61
   D-3-Hydroxyhexanoyl-[acp] <-> H2O + (2E)-Hexenoyl-[acp]  (cytosol)
   Genes: KDHFCO_02870 or KDHFCO_09235 or KDHFCO_09475

24. Hexanoyl-[acyl-carrier protein]:malonyl-CoA C-acyltransferase(decarboxylating, oxoacyl- and enoyl-reducing) (rxn05326_c0), EC 1.3.1.9
   H+ + NADH + (2E)-Hexenoyl-[acp] -> NAD + Hexanoyl-ACP  (cytosol)
   Genes: KDHFCO_02875 or KDHFCO_09475

25. Hexanoyl-[acyl-carrier protein]:oxoacyl- and enoyl-reducing and thioester-hydrolysing) (rxn05357_c0), EC 1.3.1.10, 1.3.1.104, 1.3.1.39
   H+ + NADPH + (2E)-Hexenoyl-[acp] -> NADP + Hexanoyl-ACP  (cytosol)
   Genes: KDHFCO_02875 or KDHFCO_09475

26. (3R)-3-Hydroxypalmitoyl-[acyl-carrier-protein] hydro-lyase (rxn05332_c0), EC 4.2.1.59, 4.2.1.58, 4.2.1.60, 4.2.1.61
   R-3-hydroxypalmitoyl-acyl-carrierprotein- <-> H2O + (2E)-Hexadecenoyl-[acp]  (cytosol)
   Genes: KDHFCO_02870 or KDHFCO_09235 or KDHFCO_09475

27. Hexadecanoyl-[acyl-carrier protein]:malonyl-CoA C-acyltransferase(decarboxylating, oxoacyl- and enoyl-reducing) (rxn05328_c0), EC 1.3.1.9
   H+ + NADH + (2E)-Hexadecenoyl-[acp] -> NAD + hexadecanoyl-acp  (cytosol)
   Genes: KDHFCO_02875 or KDHFCO_09475

28. Hexadecanoyl-[acyl-carrier protein:malonyl-CoA C-acyltransferase(decarboxylating, oxoacyl- and enoyl-reducing and thioester-hydrolysing) (rxn05354_c0), EC 1.3.1.39, 1.3.1.10
   H+ + NADPH + (2E)-Hexadecenoyl-[acp] -> NADP + hexadecanoyl-acp  (cytosol)
   Genes: KDHFCO_02875 or KDHFCO_09475

29. (3R)-3-Hydroxybutanoyl-[acyl-carrier-protein] hydro-lyase (rxn05334_c0), EC 4.2.1.59, 4.2.1.58, 4.2.1.60, 4.2.1.61
   (R)-3-Hydroxyoctanoyl-[acyl-carrier protein] -> H2O + (2E)-Octenoyl-[acp]  (cytosol)
   Genes: KDHFCO_02870 or KDHFCO_09235 or KDHFCO_09475

30. Octanoyl-[acyl-carrier protein]:malonyl-CoA C-acyltransferase(decarboxylating, oxoacyl- and enoyl-reducing) (rxn05325_c0), EC 1.3.1.9
   H+ + NADH + (2E)-Octenoyl-[acp] -> NAD + Octanoyl-ACP  (cytosol)
   Genes: KDHFCO_02875 or KDHFCO_09475

31. Octanoyl-[acyl-carrier protein]:malonyl-CoA C-acyltransferase(decarboxylating, oxoacyl- and enoyl-reducing and thioester-hydrolysing) (rxn05352_c0), EC 1.3.1.10, 1.3.1.104, 1.3.1.39
   H+ + NADPH + (2E)-Octenoyl-[acp] -> NADP + Octanoyl-ACP  (cytosol)
   Genes: KDHFCO_02875 or KDHFCO_09475

32. (3R)-3-Hydroxypalmitoyl-[acyl-carrier-protein] hydro-lyase (rxn05335_c0), EC 4.2.1.59, 4.2.1.58, 4.2.1.60, 4.2.1.61
   HMA <-> H2O + (2E)-Tetradecenoyl-[acp]  (cytosol)
   Genes: KDHFCO_02870 or KDHFCO_09235 or KDHFCO_09475

33. Tetradecanoyl-[acyl-carrier protein]:malonyl-CoA C-acyltransferase(decarboxylating, oxoacyl- and enoyl-reducing) (rxn05323_c0), EC 1.3.1.9
   H+ + NADH + (2E)-Tetradecenoyl-[acp] -> NAD + Myristoyl-ACP  (cytosol)
   Genes: KDHFCO_02875 or KDHFCO_09475

34. Tetradecanoyl-[acyl-carrier protein]:malonyl-CoA C-acyltransferase(decarboxylating, oxoacyl- and enoyl-reducing and thioester-hydrolysing) (rxn05351_c0), EC 1.3.1.39, 1.3.1.10
   H+ + NADPH + (2E)-Tetradecenoyl-[acp] -> NADP + Myristoyl-ACP  (cytosol)
   Genes: KDHFCO_02875 or KDHFCO_09475

35. Dodecanoyl-[acyl-carrier protein]: malonyl-CoA C-acyltransferase(decarboxylating, oxoacyl- and enoyl-reducing and thioester-hydrolysing) (rxn05355_c0), EC 1.3.1.10, 1.3.1.104, 1.3.1.39
   H+ + NADPH + (2E)-Dodecenoyl-[acp] -> NADP + Dodecanoyl-ACP  (cytosol)
   Genes: KDHFCO_02875 or KDHFCO_09475